Pathway: Arginine and proline metabolism - Clostridium tetani E88
KEGG pathway ctc00330
Organism: Clostridium tetani E88 (Prokaryotes > Bacteria > Clostridia > Clostridium)
Projected from a reference pathway through KEGG orthologs, so not all of it need apply to this organism.
Class: Metabolism > Amino acid metabolism

Proline biosynthesis, glutamate => proline (module M00015, complete in this genome)
Step 1: L-Glutamate => L-Glutamyl 5-phosphate. ATP + L-Glutamate <=> ADP + L-Glutamyl 5-phosphate (R00239, EC 2.7.2.11). Catalysed by glutamate 5-kinase: CTC_01044.
Step 2: L-Glutamyl 5-phosphate => L-Glutamate 5-semialdehyde. L-Glutamate 5-semialdehyde + Orthophosphate + NADP+ <=> L-Glutamyl 5-phosphate + NADPH + H+ (R03313, EC 1.2.1.41). Catalysed by glutamate-5-semialdehyde dehydrogenase: CTC_01042.
Step 3: L-Glutamate 5-semialdehyde <=> (S)-1-Pyrroline-5-carboxylate. L-Glutamate 5-semialdehyde <=> (S)-1-Pyrroline-5-carboxylate + H2O (R03314). Non-enzymatic.
Step 4: (S)-1-Pyrroline-5-carboxylate <=> L-Proline. L-Proline + NADP+ <=> (S)-1-Pyrroline-5-carboxylate + NADPH + H+ (R01251, EC 1.5.1.2). Catalysed by pyrroline-5-carboxylate reductase: CTC_02431.

Polyamine biosynthesis, arginine => agmatine => putrescine => spermidine (module M00133, partly present)
Step 1: L-Arginine => Agmatine. L-Arginine <=> Agmatine + CO2 (R00566, EC 4.1.1.19). Catalysed by arginine decarboxylase: CTC_02271.
Step 2: Agmatine => Putrescine. Reaction R01157. No gene is listed for this step.
Step 3: New starting compound: S-Adenosyl-L-methionine => S-Adenosylmethioninamine. S-Adenosyl-L-methionine + H+ <=> S-Adenosylmethioninamine + CO2 (R00178, EC 4.1.1.50). Catalysed by S-adenosylmethionine decarboxylase: CTC_01312.
Step 4: S-Adenosylmethioninamine + Putrescine => Spermidine. S-Adenosylmethioninamine + Putrescine <=> 5'-Methylthioadenosine + Spermidine (R01920, EC 2.5.1.16). Catalysed by spermidine synthase: CTC_02249.

Further reactions
  N4-Acetylaminobutanal => 4-Acetamidobutanoate. N4-Acetylaminobutanal + NAD+ + H2O <=> 4-Acetamidobutanoate + NADH + H+ (R05050, EC 1.2.1.3). Catalysed by aldehyde dehydrogenase (NAD+): ywdH (CTC_02523).
  (S)-1-Pyrroline-5-carboxylate <=> L-Proline. L-Proline + NAD+ <=> (S)-1-Pyrroline-5-carboxylate + NADH + H+ (R01248, EC 1.5.1.2). Catalysed by pyrroline-5-carboxylate reductase: CTC_02431.
  L-Arginine => L-Ornithine. L-Arginine + H2O <=> L-Ornithine + Urea (R00551, EC 3.5.3.1). Catalysed by arginase: CTC_01763.
  4-Aminobutyraldehyde => 4-Aminobutanoate. 4-Aminobutyraldehyde + NADP+ + H2O <=> 4-Aminobutanoate + NADPH + H+ (R01986, EC 1.2.1.3). Catalysed by aldehyde dehydrogenase (NAD+): ywdH.
  4-Aminobutyraldehyde => 4-Aminobutanoate. 4-Aminobutyraldehyde + NAD+ + H2O <=> 4-Aminobutanoate + NADH + H+ (R02549, EC 1.2.1.3). Catalysed by aldehyde dehydrogenase (NAD+): ywdH.
  Creatinine <=> Creatine. Creatinine + H2O <=> Creatine (R01884, EC 3.5.2.10). Catalysed by creatinine amidohydrolase: CTC_01884.
  Creatinine => N-Methylhydantoin. Creatinine + H2O <=> N-Methylhydantoin + Ammonia (R02922, EC 3.5.4.21). Catalysed by cytosine/creatinine deaminase: CTC_01883.
  L-1-Pyrroline-3-hydroxy-5-carboxylate => Hydroxyproline. Hydroxyproline + NAD+ <=> L-1-Pyrroline-3-hydroxy-5-carboxylate + NADH + H+ (R03291, EC 1.5.1.2). Catalysed by pyrroline-5-carboxylate reductase: CTC_02431.
  L-1-Pyrroline-3-hydroxy-5-carboxylate => Hydroxyproline. Hydroxyproline + NADP+ <=> L-1-Pyrroline-3-hydroxy-5-carboxylate + NADPH + H+ (R03293, EC 1.5.1.2). Catalysed by pyrroline-5-carboxylate reductase: CTC_02431.
  L-erythro-4-Hydroxyglutamate => (4R)-4-Hydroxy-2-oxoglutarate. L-erythro-4-Hydroxyglutamate + 2-Oxoglutarate <=> (4R)-4-Hydroxy-2-oxoglutarate + L-Glutamate (R05052, EC 2.6.1.1). Catalysed by aspartate aminotransferase: CTC_01294, CTC_01309.

Modules complete in this genome
  Proline biosynthesis, glutamate => proline (M00015)
